One subsystem of HalomonasProkkamodelV1 (EnuhBlaise/Halomonas-elongata-Genome-Scale-Model), a genome-scale metabolic model of an organism or community that the file does not name: 4 reactions and 9 genes.
The model file names no subsystems; reactions are grouped by the subsystem or pathway that their identifiers have in BiGG, VMH, KEGG or MetaCyc, so a group may be only a fragment of its pathway.

- Fumarate + Menaquinol 6 -> Succinate + Menaquinone 6 in the cytosol. FRD5 (EC 1.3.99.1), encoded by JKPJFFLP_03753 and JKPJFFLP_03754 and JKPJFFLP_03902.
- 2-Oxoglutarate + Coenzyme A + H+ + Oxidized ferredoxin -> CO2 + Succinyl-CoA + Reduced ferredoxin in the cytosol. 2-oxoglutarate synthase (rev) (EC 1.2.7.3), encoded by JKPJFFLP_02413 and JKPJFFLP_02414.
- ATP + Bicarbonate + Pyruvate -> ADP + H+ + Oxaloacetate + Phosphate in the cytosol. Pyruvate carboxylase (EC 6.4.1.1), encoded by JKPJFFLP_01431 or JKPJFFLP_01432 or JKPJFFLP_04248.
- Nicotinamide adenine dinucleotide + Dihydrolipoamide -> H+ + Nicotinamide adenine dinucleotide - reduced + Lipoamide in the cytosol. Pyruvate dehydrogenase (dihydrolipoamide dehydrogenase) reversible (EC 1.8.1.4), encoded by JKPJFFLP_00809.

Subsystem: TCA cycle